One subsystem of The Consensus Genome-Scale Metabolic Model of Yeast (hongzhonglu/digital_cell_course), a genome-scale metabolic model of Saccharomyces cerevisiae S288C: 3 reactions.

reaction | equation | compartment | EC | gene rule | PMID
4-hydroxybenzoate formation | 4-hydroxybenzoyl-CoA + H2O -> 4-hydroxybenzoate + CoA + H+ | mitochondrion | - | - | 11583838
geranylgeranyltranstransferase | geranylgeranyl diphosphate + isopentenyl diphosphate -> diphosphate + pentaprenyl diphosphate | cytoplasm | - | - | 15792955
chorismate pyruvate lyase | chorismate -> 4-hydroxybenzoate + pyruvate | cytoplasm | - | - | -

Subsystem: Ubiquinone and other terpenoid-quinone biosynthesis